# Sulfur cycle - Yinghuangia sp. ASG 101
KEGG pathway yia01320
Organism: Yinghuangia sp. ASG 101 (Prokaryotes > Bacteria > Actinomycetota > Yinghuangia)
Derived from the reference map by orthology, which does not show that the pathway is active here.
Class: Pathway map

## Assimilatory sulfate reduction, sulfate => H2S (module M00176, complete in this genome)
(1) Sulfate => Adenylyl sulfate. ATP + Sulfate <=> Diphosphate + Adenylyl sulfate (R00529, EC 2.7.7.4). Catalysed by bifunctional enzyme CysN/CysC: cysN (LO772_07060), cysN (LO772_16685); sulfate adenylyltransferase subunit 1: LO772_09300; sulfate adenylyltransferase subunit 2: cysD (LO772_07065), cysD (LO772_09295), cysD (LO772_16680), cysD (LO772_29940).
(2) Adenylyl sulfate => 3'-Phosphoadenylyl sulfate. ATP + Adenylyl sulfate <=> ADP + 3'-Phosphoadenylyl sulfate (R00509, EC 2.7.1.25). Catalysed by bifunctional enzyme CysN/CysC: cysN.
(3) 3'-Phosphoadenylyl sulfate => Sulfite. Thioredoxin + 3'-Phosphoadenylyl sulfate <=> Thioredoxin disulfide + Sulfite + Adenosine 3',5'-bisphosphate (R02021, EC 1.8.4.8). Catalysed by phosphoadenosine phosphosulfate reductase: LO772_09290.
(4) Sulfite => Hydrogen sulfide. Hydrogen sulfide + 3 NADP+ + 3 H2O <=> Sulfite + 3 NADPH + 3 H+ (R00858, EC 1.8.1.2). Catalysed by sulfite reductase (NADPH) flavoprotein alpha-component: LO772_34900. Alternatively: Hydrogen sulfide + 6 Oxidized ferredoxin + 3 H2O <=> Sulfite + 6 Reduced ferredoxin + 6 H+ (R00859, EC 1.8.7.1). Catalysed by sulfite reductase (ferredoxin): LO772_09280.

## Further reactions
- Hydrogen sulfide => L-Cysteine. O-Acetyl-L-serine + Hydrogen sulfide <=> L-Cysteine + Acetate (R00897, EC 2.5.1.47). Catalysed by cysteine synthase: LO772_09575.

## Other genes on the map
- LO772_33960: hypothetical protein [K16937; EC 1.8.5.2]

## Modules complete in this genome
- Assimilatory sulfate reduction, sulfate => H2S (M00176)
